One subsystem of iNovo_vanAB_2022 (GLBRC/iNovo), a genome-scale metabolic model of an organism or community that the file does not name: 11 reactions and 11 genes.
The model file names no subsystems; reactions are grouped by the subsystem or pathway that their identifiers have in BiGG, VMH, KEGG or MetaCyc, so a group may be only a fragment of its pathway.

- NAD+ + H2O → H+ + Adenosine 5'-monophosphate + Nicotinamide D-ribonucleotide in the cytosol. NAD+ phosphohydrolase, encoded by SARO_RS04805. KEGG R00103.
- H+ + ATP + Nicotinamide D-ribonucleotide ⇌ Diphosphate + NAD+ in the cytosol. ATP:nicotinamide-nucleotide adenylyltransferase1, encoded by SARO_RS00295. KEGG R00137.
- Nicotinamide D-ribonucleotide + H2O + H+ → Nicotinate D-ribonucleotide + Ammonia in the cytosol. nicotinamide-D-ribonucleotide amidohydrolase, encoded by SARO_RS09640. KEGG R02322.
- ATP + Nicotinate D-ribonucleotide ⇌ Diphosphate + Deamino-NAD+ in the cytosol. ATP:nicotinamide-nucleotide adenylyltransferase2, encoded by SARO_RS00295. KEGG R03005.
- ATP + Deamino-NAD+ + Ammonia → Adenosine 5'-monophosphate + Diphosphate + NAD+ in the cytosol. deamido-NAD+:ammonia ligase (AMP-forming), encoded by SARO_RS04845. KEGG R00189.
- Deamino-NAD+ + H2O → Adenosine 5'-monophosphate + Nicotinate D-ribonucleotide in the cytosol. Deamino-NAD+ nucleotidohydrolase, encoded by SARO_RS04805. KEGG R03004.
- ATP + NAD+ → ADP + NADP+ in the cytosol. ATP:NAD+ 2'-phosphotransferase, encoded by SARO_RS09970. KEGG R00104.
- NADPH + NAD+ → NADP+ + NADH in the cytosol. NADPH:NAD+ oxidoreductase, encoded by SARO_RS09225 or SARO_RS09230 or SARO_RS09235. KEGG R00112.
- L-Aspartate + Oxygen → Iminoaspartate + Hydrogen peroxide in the cytosol. L-aspartate:oxygen oxidoreductase, encoded by SARO_RS02050. KEGG R00481.
- Iminoaspartate + Glycerone phosphate → Quinolinate + 2 H2O + Orthophosphate in the cytosol. glycerone phosphate:iminosuccinate alkyltransferase (cyclizing), encoded by SARO_RS00445. KEGG R04292.
- Quinolinate + -Phospho-alpha-D-ribose 1-diphosphate + H+ → Nicotinate D-ribonucleotide + Diphosphate + CO2 in the cytosol. Nicotinate-nucleotide:pyrophosphate phosphoribosyltransferase (carboxylating), encoded by SARO_RS01130. KEGG R03348.

Genes: SARO_RS04805, SARO_RS09970, SARO_RS09225, SARO_RS09230, SARO_RS09235, SARO_RS00295, SARO_RS04845, SARO_RS02050, SARO_RS09640, SARO_RS01130, SARO_RS00445

Subsystem: Nicotinate and nicotinamide metabolism